# Metabolic pathways - Variovorax paradoxus EPS (part 8 of 9)
KEGG pathway vpe01100
Organism: Variovorax paradoxus EPS (Prokaryotes > Bacteria > Betaproteobacteria > Variovorax)
The steps and any description are KEGG's general ones. This genome's genes are matched to them by orthology.

[Further reactions]
D-Glucuronolactone <=> D-Glucarate. D-Glucuronolactone + NAD+ + 2 H2O <=> D-Glucarate + NADH + H+ (R02957, EC 1.2.1.3). Catalysed by aldehyde dehydrogenase (NAD+): Varpa_0617, Varpa_1084, Varpa_2524, Varpa_4339.
D-Glucarate <=> 5-Dehydro-4-deoxy-D-glucarate. D-Glucarate <=> 5-Dehydro-4-deoxy-D-glucarate + H2O (R02752, EC 4.2.1.40). Catalysed by glucarate dehydratase: Varpa_1903.
5-Dehydro-4-deoxy-D-glucarate <=> 2,5-Dioxopentanoate. 5-Dehydro-4-deoxy-D-glucarate <=> 2,5-Dioxopentanoate + H2O + CO2 (R02279, EC 4.2.1.41). Catalysed by 5-dehydro-4-deoxyglucarate dehydratase: Varpa_1900.
2,5-Dioxopentanoate <=> 2-Oxoglutarate. 2,5-Dioxopentanoate + NAD+ + H2O <=> 2-Oxoglutarate + NADH + H+ (R11768, EC 1.2.1.-). Catalysed by alpha-ketoglutaric semialdehyde dehydrogenase: Varpa_1112, Varpa_1905.
D-Glucarate <=> 2-Dehydro-3-deoxy-D-glucarate. D-Glucarate <=> 2-Dehydro-3-deoxy-D-glucarate + H2O (R08056, EC 4.2.1.40). Catalysed by glucarate dehydratase: Varpa_1903.
2-Dehydro-3-deoxy-L-arabinonate <=> 2,5-Dioxopentanoate. 2-Dehydro-3-deoxy-L-arabinonate <=> 2,5-Dioxopentanoate + H2O (R02278, EC 4.2.1.43). Catalysed by 2-keto-3-deoxy-L-arabinonate dehydratase: Varpa_1121.
3-Dehydro-L-gulonate <=> 3-Dehydro-L-gulonate 6-phosphate. 3-Dehydro-L-gulonate + ATP <=> 3-Dehydro-L-gulonate 6-phosphate + ADP (R07127, EC 2.7.1.53). Catalysed by L-xylulokinase: Varpa_0393.
L-Xylulose <=> L-Xylulose 5-phosphate. ATP + L-Xylulose <=> ADP + L-Xylulose 5-phosphate (R01901, EC 2.7.1.53). Catalysed by L-xylulokinase: Varpa_0393.
L-Arabinonate <=> 2-Dehydro-3-deoxy-L-arabinonate. L-Arabinonate <=> 2-Dehydro-3-deoxy-L-arabinonate + H2O (R02522, EC 4.2.1.25). Catalysed by L-arabonate dehydrase: Varpa_1120, Varpa_4263.
O-Succinyl-L-homoserine <=> L-Homocysteine. O-Succinyl-L-homoserine + Hydrogen sulfide <=> L-Homocysteine + Succinate (R01288, EC 2.5.1.-). Catalysed by O-succinylhomoserine sulfhydrylase: Varpa_4352.
Indole-3-acetaldehyde <=> Indole-3-acetate. Indole-3-acetaldehyde + NAD+ + H2O <=> Indole-3-acetate + NADH + H+ (R02678, EC 1.2.1.3). Catalysed by aldehyde dehydrogenase (NAD+): Varpa_0617, Varpa_1084, Varpa_2524, Varpa_4339.
(Indol-3-yl)acetamide <=> Indole-3-acetate. (Indol-3-yl)acetamide + H2O <=> Indole-3-acetate + Ammonia (R03096, EC 3.5.1.4, 3.5.1.-). Catalysed by amidase: Varpa_0141, Varpa_0849, Varpa_0889, Varpa_2394, Varpa_4952; indoleacetamide hydrolase: Varpa_5369.
(Indol-3-yl)acetamide <=> 3-Indoleacetonitrile. (Indol-3-yl)acetamide <=> 3-Indoleacetonitrile + H2O (R04020, EC 4.2.1.84). Catalysed by nitrile hydratase subunit alpha: Varpa_1815; nitrile hydratase subunit beta: Varpa_1816.
3-Indoleacetonitrile <=> Indole-3-acetate. 3-Indoleacetonitrile + 2 H2O <=> Indole-3-acetate + Ammonia (R03093, EC 3.5.5.1). Catalysed by nitrilase: Varpa_0597, Varpa_3385.
Benzoyl-CoA <=> Benzoate. ATP + Benzoate + CoA <=> AMP + Diphosphate + Benzoyl-CoA (R01422, EC 6.2.1.25). Catalysed by benzoate-CoA ligase: Varpa_0102.
4-Hydroxybenzoyl-CoA <=> 4-Hydroxybenzoate. 4-Hydroxybenzoyl-CoA + H2O <=> 4-Hydroxybenzoate + CoA (R01301, EC 3.1.2.23). Catalysed by 4-hydroxybenzoyl-CoA thioesterase: Varpa_1667, Varpa_4528.
Phenylacetyl-CoA <=> Phenylacetic acid. Phenylacetyl-CoA + H2O <=> Phenylacetic acid + CoA (R09840, EC 3.1.2.-). Catalysed by acyl-CoA thioesterase: Varpa_1330.
3-Oxoadipyl-CoA <=> 3-Oxoadipate. Succinyl-CoA + 3-Oxoadipate <=> Succinate + 3-Oxoadipyl-CoA (R02990, EC 2.8.3.6). Catalysed by 3-oxoadipate CoA-transferase, alpha subunit: Varpa_5141; 3-oxoadipate CoA-transferase, beta subunit: Varpa_5140.
3-Oxoadipate <=> 2-Maleylacetate. 3-Oxoadipate + NAD+ <=> 2-Maleylacetate + NADH + H+ (R02988, EC 1.3.1.32). Catalysed by maleylacetate reductase: Varpa_5097.
3-Oxoadipate <=> 2-Maleylacetate. 3-Oxoadipate + NADP+ <=> 2-Maleylacetate + NADPH + H+ (R02989, EC 1.3.1.32). Catalysed by maleylacetate reductase: Varpa_5097.
3,4-Dihydroxyphenylacetaldehyde <=> 3,4-Dihydroxyphenylacetate. 3,4-Dihydroxyphenylacetaldehyde + NAD+ + H2O <=> 3,4-Dihydroxyphenylacetate + NADH + H+ (R03300, EC 1.2.1.39). Catalysed by phenylacetaldehyde dehydrogenase: Varpa_3810.
L-Formylkynurenine <=> Formylanthranilate. L-Formylkynurenine + H2O <=> Formylanthranilate + L-Alanine (R03936, EC 3.7.1.3). Catalysed by kynureninase: Varpa_1603.
Formylanthranilate <=> Anthranilate. Formylanthranilate + H2O <=> Formate + Anthranilate (R00988, EC 3.5.1.9). Catalysed by arylformamidase: Varpa_1674; arylformamidase: Varpa_1604.
Anthranilate <=> L-Kynurenine. L-Kynurenine + H2O <=> Anthranilate + L-Alanine (R00987, EC 3.7.1.3). Catalysed by kynureninase: Varpa_1603.
3-Hydroxyanthranilate <=> Cinnavalininate. 2 3-Hydroxyanthranilate + 4 Oxygen <=> Cinnavalininate + 2 Superoxide + 2 Hydrogen peroxide + 2 H+ (R02670, EC 1.11.1.21, 1.11.1.6). Catalysed by catalase: Varpa_0535, Varpa_3022; catalase-peroxidase: Varpa_4634.
Nicotinate D-ribonucleotide <=> Nicotinate. Nicotinate D-ribonucleotide + Diphosphate + ADP + Orthophosphate <=> Nicotinate + 5-Phospho-alpha-D-ribose 1-diphosphate + ATP + H2O + H+ (R01724, EC 6.3.4.21). Catalysed by nicotinate phosphoribosyltransferase: Varpa_1945.
Nicotinate <=> Nicotinamide. Nicotinamide + H2O <=> Nicotinate + Ammonia (R01268, EC 3.5.1.19). Catalysed by nicotinamidase/pyrazinamidase: Varpa_0215.
Nicotinate D-ribonucleotide <=> Nicotinate D-ribonucleoside. Nicotinate D-ribonucleotide + H2O <=> Nicotinate D-ribonucleoside + Orthophosphate (R03346, EC 3.1.3.5). Catalysed by 5'-nucleotidase: Varpa_0944, Varpa_1152, Varpa_4335; 5'/3'-nucleotidase: Varpa_2048.
NAD+ <=> NADP+. ATP + NAD+ <=> ADP + NADP+ (R00104, EC 2.7.1.23). Catalysed by NAD+ kinase: Varpa_4989.
NAD+ <=> Nicotinamide. NAD+ + Histone N6-acetyl-L-lysine + H2O <=> Nicotinamide + Histone-L-lysine + O-Acetyl-ADP-ribose + H+ (R10633, EC 2.3.1.286). Catalysed by NAD-dependent protein deacetylase/lipoamidase: Varpa_0304.
NAD+ <=> Nicotinamide. NAD+ + Protein N6-acetyl-L-lysine + H2O <=> Nicotinamide + Protein lysine + O-Acetyl-ADP-ribose + H+ (R10634, EC 2.3.1.286). Catalysed by NAD-dependent protein deacetylase/lipoamidase: Varpa_0304.
NAD+ <=> NADP+. NADPH + NAD+ + H+ <=> NADP+ + NADH + H+ (R13176, EC 7.1.1.1). Catalysed by proton-translocating NAD(P)+ transhydrogenase subunit alpha: Varpa_0417, Varpa_0418; proton-translocating NAD(P)+ transhydrogenase subunit beta: Varpa_0419.
dGDP <=> dGTP. dGTP + Pyruvate <=> dGDP + Phosphoenolpyruvate (R01858, EC 2.7.1.40). Catalysed by pyruvate kinase: Varpa_5191, Varpa_5821.
dGDP <=> dGMP. ATP + dGMP <=> ADP + dGDP (R02090, EC 2.7.4.8). Catalysed by guanylate kinase: Varpa_4961.
L-Alanine <=> D-Alanine (R00401, EC 5.1.1.1). Catalysed by alanine racemase: Varpa_0233.
Formate <=> CO2. Formate + NAD+ <=> H+ + CO2 + NADH (R00519, EC 1.17.1.9). Catalysed by formate dehydrogenase major subunit: Varpa_3611, Varpa_3618, Varpa_5183; formate dehydrogenase iron-sulfur subunit: Varpa_3619, Varpa_5184; formate dehydrogenase subunit delta: Varpa_5181; formate dehydrogenase subunit gamma: Varpa_3621, Varpa_5185; formate dehydrogenase beta subunit: Varpa_3612.
Formyl-CoA <=> Oxalyl-CoA. Oxalyl-CoA <=> Formyl-CoA + CO2 (R01908, EC 4.1.1.8). Catalysed by oxalyl-CoA decarboxylase: Varpa_5201.
Formyl-CoA + Oxalate <=> Oxalyl-CoA + Formate. Formyl-CoA + Oxalate <=> Formate + Oxalyl-CoA (R07290, EC 2.8.3.16). Catalysed by formyl-CoA transferase: Varpa_5198, Varpa_5200.
4-Guanidinobutanamide <=> 4-Guanidinobutanoate. 4-Guanidinobutanamide + H2O <=> 4-Guanidinobutanoate + Ammonia (R03180, EC 3.5.1.4). Catalysed by amidase: Varpa_0141, Varpa_0849, Varpa_0889, Varpa_2394, Varpa_4952.
D-Arginine <=> 5-Guanidino-2-oxopentanoate. D-Arginine + 2-Oxo acid <=> 5-Guanidino-2-oxopentanoate + D-Amino acid (R02924, EC 2.6.1.21). Catalysed by D-alanine transaminase: Varpa_5516.
Indole <=> L-Tryptophan. L-Serine + Indole <=> L-Tryptophan + H2O (R00674, EC 4.2.1.20). Catalysed by tryptophan synthase alpha chain: Varpa_1559; tryptophan synthase beta chain: Varpa_1560.
Pyridoxal phosphate <=> Pyridoxamine phosphate. Pyridoxamine phosphate + H2O + Oxygen <=> Pyridoxal phosphate + Ammonia + Hydrogen peroxide (R00277, EC 1.4.3.5). Catalysed by pyridoxamine 5'-phosphate oxidase: Varpa_4289.
D-Gluconic acid <=> D-Glucono-1,5-lactone. D-Glucono-1,5-lactone + H2O <=> D-Gluconic acid (R01519, EC 3.1.1.17). Catalysed by gluconolactonase: Varpa_0801, Varpa_1476, Varpa_1904, Varpa_2275, Varpa_4397.
D-Glucono-1,5-lactone <=> D-Glucose. D-Glucose + Ubiquinone <=> D-Glucono-1,5-lactone + Ubiquinol (R06620, EC 1.1.5.2). Catalysed by quinoprotein glucose dehydrogenase: Varpa_5735.
D-Gluconic acid <=> 6-Phospho-D-gluconate. ATP + D-Gluconic acid <=> ADP + 6-Phospho-D-gluconate (R01737, EC 2.7.1.12). Catalysed by gluconokinase: Varpa_4898.
2-Dehydro-3-deoxy-D-gluconate <=> (4S)-4,6-Dihydroxy-2,5-dioxohexanoate. 2-Dehydro-3-deoxy-D-gluconate + NAD+ <=> (4S)-4,6-Dihydroxy-2,5-dioxohexanoate + NADH + H+ (R01542, EC 1.1.1.127). Catalysed by 2-dehydro-3-deoxy-D-gluconate 5-dehydrogenase: Varpa_1318.
O-Phospho-L-serine <=> L-Cysteine. O-Phospho-L-serine + Hydrogen sulfide <=> L-Cysteine + Orthophosphate (R07274, EC 2.5.1.47). Catalysed by cysteine synthase: Varpa_0905, Varpa_3994.
Thymine <=> Thymidine. Thymidine + Orthophosphate <=> Thymine + 2-Deoxy-D-ribose 1-phosphate (R01570, EC 2.4.2.2). Catalysed by purine/pyrimidine-nucleoside phosphorylase: Varpa_4359.
dTTP <=> dTMP. dTTP + H2O <=> dTMP + Diphosphate (R11323, EC 3.6.1.-). Catalysed by nucleoside triphosphate pyrophosphatase: Varpa_2714.
Thymidine <=> dTMP. dTMP + H2O <=> Thymidine + Orthophosphate (R01569, EC 3.1.3.5). Catalysed by 5'-nucleotidase: Varpa_0944, Varpa_1152, Varpa_4335; 5'/3'-nucleotidase: Varpa_2048.
7,8-Diaminononanoate <=> 8-Amino-7-(carboxyamino)nonanoate. 7,8-Diaminononanoate + CO2 <=> 8-Amino-7-(carboxyamino)nonanoate (R12933, EC 6.3.3.3). Catalysed by dethiobiotin synthetase: Varpa_2968.
3-Hydroxypimeloyl-CoA <=> 3-Oxopimeloyl-CoA. 3-Hydroxypimeloyl-CoA + NAD+ <=> 3-Oxopimeloyl-CoA + NADH + H+ (R05305, EC 1.1.1.35). Catalysed by 3-hydroxyacyl-CoA dehydrogenase: Varpa_0837, Varpa_0880, Varpa_3186.
3-Oxopimeloyl-CoA <=> Glutaryl-CoA. 3-Oxopimeloyl-CoA + CoA <=> Glutaryl-CoA + Acetyl-CoA (R05586, EC 2.3.1.16). Catalysed by acetyl-CoA acyltransferase: Varpa_0839, Varpa_2149.
Biotin <=> Biotinyl-5'-AMP. ATP + Biotin <=> Diphosphate + Biotinyl-5'-AMP (R01074, EC 6.3.4.15). Catalysed by BirA family transcriptional regulator, biotin operon repressor / biotin---[acetyl-CoA-carboxylase] ligase: Varpa_5928.
Biotinyl-5'-AMP <=> Holo-[carboxylase]. Biotinyl-5'-AMP + Apo-[carboxylase] <=> AMP + Holo-[carboxylase] (R05145, EC 6.3.4.15). Catalysed by BirA family transcriptional regulator, biotin operon repressor / biotin---[acetyl-CoA-carboxylase] ligase: Varpa_5928.
(S)-Allantoin <=> (R)(-)-Allantoin (R03925, EC 5.1.99.3). Catalysed by allantoin racemase: Varpa_4560.
(S)-Ureidoglycolate <=> Urea. (S)-Ureidoglycolate <=> Glyoxylate + Urea (R00776, EC 4.3.2.3). Catalysed by ureidoglycolate lyase: Varpa_0887.
Urea-1-carboxylate <=> CO2. Urea-1-carboxylate + H2O <=> 2 CO2 + 2 Ammonia (R00005, EC 3.5.1.54). Catalysed by allophanate hydrolase: Varpa_0271.
Urea <=> HCO3-. Urea + 2 H2O <=> HCO3- + 2 Ammonia (R13420, EC 3.5.1.5). Catalysed by urease subunit alpha: Varpa_4858; urease subunit beta: Varpa_4857; urease subunit gamma: Varpa_4855.
HCO3- <=> CO2. HCO3- + H+ <=> CO2 + H2O (R10092, EC 4.2.1.1). Catalysed by carbonic anhydrase: Varpa_5375.
alpha-Maltose 1-phosphate <=> Amylose. alpha-Maltose 1-phosphate + Amylose(n) <=> Orthophosphate + Amylose(n+2) (R09994, EC 2.4.99.16). Catalysed by starch synthase (maltosyl-transferring): Varpa_3004.
Starch <=> Dextrin. Starch <=> Dextrin + Maltose (R02112, EC 3.2.1.1). Catalysed by maltose alpha-D-glucosyltransferase / alpha-amylase: Varpa_3005.
Maltodextrin <=> Maltose. Maltodextrin + H2O <=> Maltose (R11262, EC 3.2.1.1). Catalysed by maltose alpha-D-glucosyltransferase / alpha-amylase: Varpa_3005.
Maltose <=> D-Glucose. Maltose + H2O <=> 2 D-Glucose (R00028, EC 3.2.1.20). Catalysed by alpha-glucosidase: Varpa_0444.
Maltose <=> alpha,alpha-Trehalose (R01557, EC 5.4.99.16). Catalysed by maltose alpha-D-glucosyltransferase / alpha-amylase: Varpa_3005.
Maltose <=> D-Glucose. Amylose + n D-Glucose <=> n Maltose (R05196, EC 2.4.1.25). Catalysed by 4-alpha-glucanotransferase: Varpa_3009.
Tetrahydrobiopterin <=> 4a-Hydroxytetrahydrobiopterin. L-Phenylalanine + Tetrahydrobiopterin + Oxygen <=> L-Tyrosine + 4a-Hydroxytetrahydrobiopterin (R07211, EC 1.14.16.1). Catalysed by phenylalanine-4-hydroxylase: Varpa_5425.
4a-Hydroxytetrahydrobiopterin <=> Dihydrobiopterin. 4a-Hydroxytetrahydrobiopterin <=> Dihydrobiopterin + H2O (R04734, EC 4.2.1.96). Catalysed by 4a-hydroxytetrahydrobiopterin dehydratase: Varpa_1637.
Tetrahydrobiopterin <=> 7,8-Dihydrobiopterin. Tetrahydrobiopterin + NADP+ <=> 7,8-Dihydrobiopterin + NADPH + H+ (R11765, EC 1.5.1.3). Catalysed by dihydrofolate reductase: Varpa_1813.
L-Ornithine <=> L-Proline. L-Ornithine <=> L-Proline + Ammonia (R00671, EC 4.3.1.12). Catalysed by ornithine cyclodeaminase: Varpa_5329.
O-Acetyl-L-serine <=> S-Sulfo-L-cysteine. O-Acetyl-L-serine + Thiosulfate <=> S-Sulfo-L-cysteine + Acetate (R03132, EC 2.5.1.144). Catalysed by S-sulfo-L-cysteine synthase (O-acetyl-L-serine-dependent): Varpa_1397.
Naringenin <=> Naringenin 7-O-beta-D-glucoside. Naringenin 7-O-beta-D-glucoside + H2O <=> Naringenin + beta-D-Glucose (R13081, EC 3.2.1.21). Catalysed by beta-glucosidase: Varpa_3557.
(S)-4-Hydroxymandelonitrile <=> Dhurrin. Dhurrin + H2O <=> (S)-4-Hydroxymandelonitrile + beta-D-Glucose (R10035, EC 3.2.1.21). Catalysed by beta-glucosidase: Varpa_3557.
Reduced FMN <=> FMN. Reduced FMN + NADP+ <=> FMN + NADPH + H+ (R05706, EC 1.5.1.38). Catalysed by FMN reductase: Varpa_2668, Varpa_3481.
Reduced FMN <=> Dimethylbenzimidazole. Reduced FMN + Oxygen <=> Dimethylbenzimidazole + D-Erythrose 4-phosphate + H2O (R09083, EC 1.13.11.79). Catalysed by 5,6-dimethylbenzimidazole synthase: Varpa_3372.
2-Hydroxyhepta-2,4-dienedioate <=> 2,4-Dihydroxyhept-2-enedioate. 2-Hydroxyhepta-2,4-dienedioate + H2O <=> 2,4-Dihydroxyhept-2-enedioate (R06897, EC 4.2.1.-). Catalysed by 2-oxo-hept-3-ene-1,7-dioate hydratase: Varpa_0242.
2-Oxohept-3-enedioate <=> 2,4-Dihydroxyhept-2-enedioate. 2-Oxohept-3-enedioate + H2O <=> 2,4-Dihydroxyhept-2-enedioate (R04132, EC 4.2.1.-). Catalysed by 2-oxo-hept-3-ene-1,7-dioate hydratase: Varpa_0242.
L-Ribulose 5-phosphate <=> L-Ribulose. ATP + L-Ribulose <=> ADP + L-Ribulose 5-phosphate (R02439, EC 2.7.1.16). Catalysed by L-ribulokinase: Varpa_2652; ribulokinase: Varpa_0354.
S-(Hydroxymethyl)glutathione <=> S-Formylglutathione. S-(Hydroxymethyl)glutathione + NAD+ <=> S-Formylglutathione + NADH + H+ (R06983, EC 1.1.1.284). Catalysed by S-(hydroxymethyl)glutathione dehydrogenase / alcohol dehydrogenase: Varpa_1874.
S-Formylglutathione <=> Formate. S-Formylglutathione + H2O <=> Formate + Glutathione (R00527, EC 3.1.2.12). Catalysed by S-formylglutathione hydrolase: Varpa_1872.
D-Galacturonate <=> D-Galactaro-1,5-lactone. D-Galacturonate + NAD+ <=> D-Galactaro-1,5-lactone + NADH + H+ (R10841, EC 1.1.1.203). Catalysed by uronate dehydrogenase: Varpa_1897.
Molybdoenzyme molybdenum cofactor <=> Guanylyl molybdenum cofactor. Molybdoenzyme molybdenum cofactor + GTP <=> Guanylyl molybdenum cofactor + Diphosphate (R11581, EC 2.7.7.77). Catalysed by molybdenum cofactor guanylyltransferase: Varpa_2518.
Molybdoenzyme molybdenum cofactor <=> Cytidylyl molybdenum cofactor. Molybdoenzyme molybdenum cofactor + CTP <=> Cytidylyl molybdenum cofactor + Diphosphate (R11582, EC 2.7.7.76). Catalysed by molybdenum cofactor cytidylyltransferase: Varpa_4288.
Ureidoacrylate <=> Aminoacrylate. Ureidoacrylate + H2O <=> Aminoacrylate + Carbamate (R09980, EC 3.5.1.110). Catalysed by ureidoacrylate peracid hydrolase: Varpa_0826.
5-Oxoproline <=> L-Glutamate. ATP + 5-Oxoproline + 2 H2O <=> ADP + Orthophosphate + L-Glutamate (R00251, EC 3.5.2.9). Catalysed by 5-oxoprolinase (ATP-hydrolysing) subunit A: Varpa_0699, Varpa_5018; 5-oxoprolinase (ATP-hydrolysing) subunit B: Varpa_5020; 5-oxoprolinase (ATP-hydrolysing) subunit C: Varpa_5019.
Propanoate <=> Propanoyl-CoA. ATP + Propanoate + CoA <=> ADP + Orthophosphate + Propanoyl-CoA (R00920, EC 6.2.1.13). Catalysed by acetate---CoA ligase (ADP-forming): Varpa_3904.
Propanoate <=> Propanoyl-CoA. ATP + Propanoate + CoA <=> AMP + Diphosphate + Propanoyl-CoA (R00925, EC 6.2.1.1, 6.2.1.17). Catalysed by acetyl-CoA synthetase: Varpa_3406; propionyl-CoA synthetase: Varpa_3720.
Propanoate <=> Propanoyl phosphate. ATP + Propanoate <=> ADP + Propanoyl phosphate (R01353, EC 2.7.2.1). Catalysed by acetate kinase: Varpa_4402.
D-Tagatose 6-phosphate <=> D-Tagatose 1,6-bisphosphate. D-Tagatose 6-phosphate + ATP <=> D-Tagatose 1,6-bisphosphate + ADP (R03236, EC 2.7.1.11). Catalysed by ATP-dependent phosphofructokinase / diphosphate-dependent phosphofructokinase: Varpa_0462.
myo-Inositol 4-phosphate <=> myo-Inositol. myo-Inositol 4-phosphate + H2O <=> myo-Inositol + Orthophosphate (R01186, EC 3.1.3.25). Catalysed by myo-inositol-1(or 4)-monophosphatase: Varpa_4102.
4-Aminobutyraldehyde <=> 4-Aminobutanoate. 4-Aminobutyraldehyde + NADP+ + H2O <=> 4-Aminobutanoate + NADPH + H+ (R01986, EC 1.2.1.3). Catalysed by aldehyde dehydrogenase (NAD+): Varpa_0617, Varpa_1084, Varpa_2524, Varpa_4339.
4-Aminobutyraldehyde <=> 4-Aminobutanoate. 4-Aminobutyraldehyde + NAD+ + H2O <=> 4-Aminobutanoate + NADH + H+ (R02549, EC 1.2.1.3). Catalysed by aldehyde dehydrogenase (NAD+): Varpa_0617, Varpa_1084, Varpa_2524, Varpa_4339.
5-Hydroxy-N-formylkynurenine <=> 5-Hydroxykynurenine. 5-Hydroxy-N-formylkynurenine + H2O <=> 5-Hydroxykynurenine + Formate (R04911, EC 3.5.1.9). Catalysed by arylformamidase: Varpa_1674; arylformamidase: Varpa_1604.
3,4-Dihydroxymandelaldehyde <=> 3,4-Dihydroxyphenylethyleneglycol. 3,4-Dihydroxyphenylethyleneglycol + NAD+ <=> 3,4-Dihydroxymandelaldehyde + NADH + H+ (R04880, EC 1.1.1.1). Catalysed by S-(hydroxymethyl)glutathione dehydrogenase / alcohol dehydrogenase: Varpa_1874.
Creatinine <=> Creatine. Creatinine + H2O <=> Creatine (R01884, EC 3.5.2.10). Catalysed by creatinine amidohydrolase: Varpa_0757, Varpa_5414, Varpa_5851.
Creatinine <=> N-Methylhydantoin. Creatinine + H2O <=> N-Methylhydantoin + Ammonia (R02922, EC 3.5.4.21). Catalysed by cytosine/creatinine deaminase: Varpa_3257, Varpa_5413, Varpa_5860.
N-Methylhydantoin <=> N-Carbamoylsarcosine. ATP + N-Methylhydantoin + 2 H2O <=> ADP + Orthophosphate + N-Carbamoylsarcosine (R03187, EC 3.5.2.14). Catalysed by N-methylhydantoinase A: Varpa_0825; N-methylhydantoinase B: Varpa_0824.
L-Glutamate 5-semialdehyde <=> L-Glutamate. L-Glutamate 5-semialdehyde + NAD+ + H2O <=> L-Glutamate + NADH + H+ (R00245, EC 1.2.1.88). Catalysed by RHH-type transcriptional regulator, proline utilization regulon repressor / proline dehydrogenase / delta 1-pyrroline-5-carboxylate dehydrogenase: Varpa_1101.
Parapyruvate <=> Pyruvate. Parapyruvate <=> 2 Pyruvate (R00008, EC 4.1.3.17). Catalysed by 4-hydroxy-4-methyl-2-oxoglutarate aldolase: Varpa_2579.
UDP-L-arabinose <=> UDP-L-arabinofuranose (R09009, EC 5.4.99.9). Catalysed by UDP-galactopyranose mutase: Varpa_3042.
sn-Glycerol 3-phosphate <=> Glycerone phosphate. sn-Glycerol 3-phosphate + NAD+ <=> Glycerone phosphate + NADH + H+ (R00842, EC 1.1.1.94). Catalysed by glycerol-3-phosphate dehydrogenase (NAD(P)+): Varpa_4766.
sn-Glycerol 3-phosphate <=> Glycerone phosphate. sn-Glycerol 3-phosphate + NADP+ <=> Glycerone phosphate + NADPH + H+ (R00844, EC 1.1.1.94). Catalysed by glycerol-3-phosphate dehydrogenase (NAD(P)+): Varpa_4766.
sn-Glycerol 3-phosphate <=> Glycerol. ATP + Glycerol <=> ADP + sn-Glycerol 3-phosphate (R00847, EC 2.7.1.30). Catalysed by glycerol kinase: Varpa_2221.
sn-Glycerol 3-phosphate <=> Glycerone phosphate. sn-Glycerol 3-phosphate + FAD <=> Glycerone phosphate + FADH2 (R00848, EC 1.1.5.3). Catalysed by glycerol-3-phosphate dehydrogenase: Varpa_0394, Varpa_2223.
sn-Glycerol 3-phosphate <=> 1-Acyl-sn-glycerol 3-phosphate. Acyl phosphate + sn-Glycerol 3-phosphate <=> 1-Acyl-sn-glycerol 3-phosphate + Orthophosphate (R12241, EC 2.3.1.275). Catalysed by acyl phosphate:glycerol-3-phosphate acyltransferase: Varpa_4366.
1-Organyl-2-lyso-sn-glycero-3-phosphocholine <=> 1-Radyl-2-acyl-sn-glycero-3-phosphocholine. 1-Radyl-2-acyl-sn-glycero-3-phosphocholine + H2O <=> 1-Organyl-2-lyso-sn-glycero-3-phosphocholine + Carboxylate (R07387, EC 3.1.1.4). Catalysed by phospholipase A1/A2: Varpa_0738.
1,2-Diacyl-sn-glycerol <=> Phosphatidate. ATP + 1,2-Diacyl-sn-glycerol <=> ADP + Phosphatidate (R02240, EC 2.7.1.107). Catalysed by diacylglycerol kinase (ATP): Varpa_2546.
1,2-Diacyl-sn-glycerol <=> 3-D-Glucosyl-1,2-diacylglycerol. UDP-glucose + 1,2-Diacyl-sn-glycerol <=> UDP + 3-D-Glucosyl-1,2-diacylglycerol (R02689, EC 2.4.1.315). Catalysed by processive 1,2-diacylglycerol beta-glucosyltransferase: Varpa_5682.
3-D-Glucosyl-1,2-diacylglycerol <=> Diglucosyldiacylglycerol. 3-D-Glucosyl-1,2-diacylglycerol + UDP-glucose <=> Diglucosyldiacylglycerol + UDP (R04377, EC 2.4.1.315). Catalysed by processive 1,2-diacylglycerol beta-glucosyltransferase: Varpa_5682.
3-(Methylthio)propanoate <=> 1,2-Dihydroxy-5-(methylthio)pent-1-en-3-one. 1,2-Dihydroxy-5-(methylthio)pent-1-en-3-one + Oxygen <=> 3-(Methylthio)propanoate + Formate + CO (R07363, EC 1.13.11.53). Catalysed by 1,2-dihydroxy-3-keto-5-methylthiopentene dioxygenase: Varpa_4373.
1-Aminocyclopropane-1-carboxylate <=> 2-Oxobutanoate. 1-Aminocyclopropane-1-carboxylate + H2O <=> 2-Oxobutanoate + Ammonia (R00997, EC 3.5.99.7). Catalysed by 1-aminocyclopropane-1-carboxylate deaminase: Varpa_5820.
Ethanolamine <=> Acetaldehyde. Ethanolamine <=> Acetaldehyde + Ammonia (R00749, EC 4.3.1.7). Catalysed by ethanolamine ammonia-lyase large subunit: Varpa_2360; ethanolamine ammonia-lyase small subunit: Varpa_2359.
CDP-diacylglycerol <=> Phosphatidylglycerophosphate. CDP-diacylglycerol + sn-Glycerol 3-phosphate <=> CMP + Phosphatidylglycerophosphate (R01801, EC 2.7.8.5). Catalysed by CDP-diacylglycerol---glycerol-3-phosphate 3-phosphatidyltransferase: Varpa_1959.
Phosphatidylglycerophosphate <=> Phosphatidylglycerol. Phosphatidylglycerophosphate + H2O <=> Phosphatidylglycerol + Orthophosphate (R02029, EC 3.1.3.27). Catalysed by phosphatidylglycerophosphatase A: Varpa_0517.
Cardiolipin <=> Phosphatidylglycerol. 2 Phosphatidylglycerol <=> Cardiolipin + Glycerol (R07390, EC 2.7.8.-). Catalysed by cardiolipin synthase A/B: Varpa_0012, Varpa_1914, Varpa_2993, Varpa_3262.
Cardiolipin <=> Phosphatidylglycerol. Phosphatidylglycerol + Phosphatidylethanolamine <=> Cardiolipin + Ethanolamine (R11062, EC 2.7.8.-). Catalysed by cardiolipin synthase C: Varpa_0155, Varpa_0485, Varpa_1207, Varpa_2526, Varpa_3877, Varpa_4456, Varpa_5429.
D-Glucose 6-phosphate <=> D-Glucose. ATP + D-Glucose <=> ADP + D-Glucose 6-phosphate (R00299, EC 2.7.1.2). Catalysed by glucokinase: Varpa_1046.
D-Glucose 6-phosphate <=> D-Fructose 6-phosphate (R00771, EC 5.3.1.9). Catalysed by glucose-6-phosphate isomerase: Varpa_1187.
D-Glucose 6-phosphate <=> 1D-myo-Inositol 3-phosphate (R07324, EC 5.5.1.4). Catalysed by myo-inositol-1-phosphate synthase: Varpa_3053.
D-Ornithine <=> 5-Amino-2-oxopentanoic acid. D-Ornithine + 2-Oxo acid <=> 5-Amino-2-oxopentanoic acid + D-Amino acid (R02459, EC 2.6.1.21). Catalysed by D-alanine transaminase: Varpa_5516.
Glutathione <=> Cys-Gly. Glutathione + H2O <=> Cys-Gly + L-Glutamate (R00494, EC 3.4.19.13). Catalysed by gamma-glutamyltranspeptidase / glutathione hydrolase: Varpa_1349, Varpa_1789, Varpa_1957.
Cys-Gly <=> Glycine + L-Cysteine. Cys-Gly + H2O <=> L-Cysteine + Glycine (R00899, EC 3.4.11.1, 3.4.11.2). Catalysed by leucyl aminopeptidase: Varpa_2829; aminopeptidase N: Varpa_3579, Varpa_4380.
Glutathione <=> (5-L-Glutamyl)-L-amino acid. Glutathione + L-Amino acid <=> Cys-Gly + (5-L-Glutamyl)-L-amino acid (R01262, EC 2.3.2.2). Catalysed by gamma-glutamyltranspeptidase / glutathione hydrolase: Varpa_1349, Varpa_1789, Varpa_1957.
Glutathione <=> R-S-Glutathione. RX + Glutathione <=> Halide + R-S-Glutathione (R03522, EC 2.5.1.18). Catalysed by glutathione S-transferase: Varpa_0047, Varpa_0762, Varpa_1057, Varpa_1839, Varpa_1875, Varpa_1915, Varpa_2355, Varpa_2409, Varpa_4199, Varpa_4278, Varpa_5236, Varpa_5481, Varpa_5643, Varpa_5887.
R-S-Glutathione <=> R-S-Cysteinylglycine. R-S-Glutathione + H2O <=> R-S-Cysteinylglycine + L-Glutamate (R03916, EC 2.3.2.2). Catalysed by gamma-glutamyltranspeptidase / glutathione hydrolase: Varpa_1349, Varpa_1789, Varpa_1957.
R-S-Cysteinylglycine <=> S-Substituted L-cysteine. R-S-Cysteinylglycine + H2O <=> S-Substituted L-cysteine + Glycine (R04951, EC 3.4.11.1, 3.4.11.2). Catalysed by leucyl aminopeptidase: Varpa_2829; aminopeptidase N: Varpa_3579, Varpa_4380.
Glutathione disulfide <=> Glutathione. 2 Glutathione + NADP+ <=> Glutathione disulfide + NADPH + H+ (R00115, EC 1.8.1.7). Catalysed by glutathione reductase (NADPH): Varpa_5636.
Glutathione <=> 5-Oxoproline + Cys-Gly. Glutathione <=> Cys-Gly + 5-Oxoproline (R11861, EC 4.3.2.7). Catalysed by glutathione-specific gamma-glutamylcyclotransferase: Varpa_4286.
Glutathione disulfide <=> Glutathione. Hydrogen peroxide + 2 Glutathione <=> Glutathione disulfide + 2 H2O (R00274, EC 1.11.1.9). Catalysed by glutathione peroxidase: Varpa_0230, Varpa_5881.
Glutathione disulfide <=> Glutathione. 2 Glutathione + ROOH <=> Glutathione disulfide + H2O + ROH (R12578, EC 1.11.1.27). Catalysed by glutaredoxin/glutathione-dependent peroxiredoxin: Varpa_5582.
L-Fucono-1,5-lactone <=> L-Fuconate. L-Fucono-1,5-lactone + H2O <=> L-Fuconate (R10689, EC 3.1.1.120). Catalysed by L-fucono-1,5-lactonase: Varpa_1433.
Nitroalkane <=> Nitrite. Ethylnitronate + Oxygen + Reduced FMN <=> Acetaldehyde + Nitrite + FMN + H2O (R00025, EC 1.13.12.16). Catalysed by nitronate monooxygenase: Varpa_2249, Varpa_2326.
Peptide <=> L-Proline. Peptide + H2O <=> L-Proline + Peptide (R00135, EC 3.4.11.5). Catalysed by proline iminopeptidase: Varpa_0713.
(R)-Malate <=> Pyruvate. (R)-Malate + NAD+ <=> Pyruvate + CO2 + NADH + H+ (R00215, EC 1.1.1.83). Catalysed by tartrate dehydrogenase/decarboxylase / D-malate dehydrogenase: Varpa_0614, Varpa_1963, Varpa_4346, Varpa_5965.
4-Carboxy-4-hydroxy-2-oxoadipate <=> Oxaloacetate. 4-Carboxy-4-hydroxy-2-oxoadipate <=> Oxaloacetate + Pyruvate (R00350, EC 4.1.3.17). Catalysed by 4-hydroxy-4-methyl-2-oxoglutarate aldolase: Varpa_2579.
4-Hydroxy-2-oxoglutarate <=> Glyoxylate. 4-Hydroxy-2-oxoglutarate <=> Pyruvate + Glyoxylate (R00470, EC 4.1.3.42). Catalysed by 2-dehydro-3-deoxyphosphogluconate aldolase / (4S)-4-hydroxy-2-oxoglutarate aldolase: Varpa_4282.
L-Asparagine <=> L-Aspartate. L-Asparagine + H2O <=> L-Aspartate + Ammonia (R00485, EC 3.5.1.1, 3.5.1.38). Catalysed by L-asparaginase: Varpa_3290; glutamin-(asparagin-)ase: Varpa_5398; L-asparaginase / beta-aspartyl-peptidase: Varpa_2625.
Formamide <=> Ammonia. Formamide + H2O <=> Formate + Ammonia (R00524, EC 3.5.1.49). Catalysed by formamidase: Varpa_0279, Varpa_3561.
Nitrile <=> Ammonia. Nitrile + 2 H2O <=> Carboxylate + Ammonia (R00540, EC 3.5.5.1). Catalysed by nitrilase: Varpa_0597, Varpa_3385.
ITP <=> IMP. ITP + H2O <=> IMP + Diphosphate (R00720, EC 3.6.1.66). Catalysed by XTP/dITP diphosphohydrolase: Varpa_4956.
ITP <=> IDP. ATP + IDP <=> ADP + ITP (R00722, EC 2.7.4.6). Catalysed by nucleoside-diphosphate kinase: Varpa_3707.
Ethanol <=> Acetaldehyde. Ethanol + NAD+ <=> Acetaldehyde + NADH + H+ (R00754, EC 1.1.1.1). Catalysed by S-(hydroxymethyl)glutathione dehydrogenase / alcohol dehydrogenase: Varpa_1874.
Mannitol <=> D-Fructose. Mannitol + NAD+ <=> D-Fructose + NADH + H+ (R00868, EC 1.1.1.11). Catalysed by D-arabinitol 4-dehydrogenase: Varpa_1195.
D-Ribose <=> D-Ribose 5-phosphate. ATP + D-Ribose <=> ADP + D-Ribose 5-phosphate (R01051, EC 2.7.1.15). Catalysed by ribokinase: Varpa_1082, Varpa_2647, Varpa_5245.
ADP-ribose <=> D-Ribose 5-phosphate. ADP-ribose + H2O <=> AMP + D-Ribose 5-phosphate (R01054, EC 3.6.1.13, 3.6.1.-). Catalysed by ADP-ribose diphosphatase: Varpa_4010.
O-Acetyl-L-homoserine <=> L-Homocysteine. O-Acetyl-L-homoserine + Hydrogen sulfide <=> L-Homocysteine + Acetate (R01287, EC 2.5.1.49). Catalysed by O-acetylhomoserine (thiol)-lyase: Varpa_1826, Varpa_2675.
Phenyllactate <=> Phenylpyruvate. Phenyllactate + NAD+ <=> Phenylpyruvate + NADH + H+ (R01370, EC 1.1.1.237). Catalysed by hydroxycarboxylate dehydrogenase B: Varpa_0800.
Phenyllactate <=> Phenylpyruvate. Phenyllactate + NADP+ <=> Phenylpyruvate + NADPH + H+ (R01371, EC 1.1.1.237). Catalysed by hydroxycarboxylate dehydrogenase B: Varpa_0800.
Acyl-[acyl-carrier protein] <=> trans-2,3-Dehydroacyl-[acyl-carrier protein]. Acyl-[acyl-carrier protein] + NADP+ <=> trans-2,3-Dehydroacyl-[acyl-carrier protein] + NADPH + H+ (R01404, EC 1.3.1.10). Catalysed by enoyl-[acyl-carrier protein] reductase I: Varpa_2841.
5-Methylcytosine <=> Thymine. 5-Methylcytosine + H2O <=> Thymine + Ammonia (R01411, EC 3.5.4.1). Catalysed by cytosine/creatinine deaminase: Varpa_3257, Varpa_5413, Varpa_5860.
